TCA Cycle in Rubrobacter xylanophilus DSM 9941
Subsystem of Rubrobacter xylanophilus DSM 9941 SEED model (ModelSEED/ProjectNotebooks), a genome-scale metabolic model of Rubrobacter xylanophilus DSM 9941. It holds 14 reactions and 21 genes.

reaction | equation | compartment | EC | gene rule | PMID
(S)-malate:NAD+ oxidoreductase | NAD + L-Malate <-> NADH + Oxaloacetate + H+ | cytosol | 1.1.1.37 | peg.1180 | -
Citrate oxaloacetate-lyase ((pro-3S)-CH2COO- -->acetate) | Citrate <-> Acetate + Oxaloacetate | cytosol | 4.1.3.6 | peg.2470 | -
Citrate oxaloacetate-lyase ((pro-3S)-CH2COO- -> acetyl-CoA) | H2O + Acetyl-CoA + Oxaloacetate -> CoA + H+ + Citrate | cytosol | 2.3.3.1 | peg.1531 or (peg.2225 and peg.2226) | -
citrate hydro-lyase | Citrate <-> Isocitrate | cytosol | 4.2.1.3 | peg.2463 or peg.555 | -
isocitrate hydro-lyase | Isocitrate <-> H2O + cis-Aconitate | cytosol | 4.2.1.3 | peg.2463 or peg.555 | -
citrate hydro-lyase | Citrate <-> H2O + cis-Aconitate | cytosol | 4.2.1.3 | peg.2463 or peg.555 | -
Isocitrate:NAD+ oxidoreductase (decarboxylating) | NAD + Isocitrate -> NADH + CO2 + 2-Oxoglutarate | cytosol | 1.1.1.41 | peg.1188 or peg.1828 | -
2-Oxoglutarate:Thiamin diphosphate 2-oxidoreductase(decarboxylating | 2-Oxoglutarate + TPP + H+ -> CO2 + 3-Carboxy-1-hydroxypropyl-ThPP | cytosol | 1.2.4.2 | peg.2204 | -
3-Carboxy-1-hydroxypropyl-ThPP:lipoamde | Lipoamide + 3-Carboxy-1-hydroxypropyl-ThPP <-> TPP + S-Succinyldihydrolipoamide | cytosol | 1.2.4.2 | peg.2204 | -
succinyl-CoA:enzyme N6-(dihydrolipoyl)lysine S-succinyltransferase | Succinyl-CoA + Dihydrolipoamide <-> CoA + S-Succinyldihydrolipoamide | cytosol | 2.3.1.61 | peg.2203 | -
(S)-Malate hydro-lyase | L-Malate <-> H2O + Fumarate | cytosol | 4.2.1.2 | peg.2398 or peg.2505 | -
Succinate:(acceptor) oxidoreductase | FAD + Succinate <-> Fumarate + FADH2 | cytosol | 1.3.99.1 | (peg.11 and peg.12) or peg.1239 or peg.2741 or peg.328 | -
Succinate:CoA ligase (ADP-forming) | ATP + CoA + Succinate <-> ADP + Phosphate + Succinyl-CoA | cytosol | 6.2.1.5 | peg.1167 and peg.1168 | -
Dihydrolipoamide:NAD+ oxidoreductase | NAD + Dihydrolipoamide <-> NADH + H+ + Lipoamide | cytosol | 1.8.1.4 | peg.2218 | -